L-carnitine degradation III in an organism or community that the file does not name
Subsystem of Mada85 (Talon-Jost/SynCom), a genome-scale metabolic model of an organism or community that the file does not name. It holds 4 reactions and 9 genes.

reaction | equation | compartment | EC | gene rule | PMID
(S)-malate:NAD+ oxidoreductase (decarboxylating) | NAD + L-Malate => CO2 + Pyruvate + NADH | cytosol | 1.1.1.38 | gnl_DSMZ_unitig_0_quiver_consensus_146075_147256 or gnl_DSMZ_unitig_0_quiver_consensus_779870_780994 | -
oxaloacetate carboxy-lyase (pyruvate-forming) | H+ + Oxaloacetate => CO2 + Pyruvate | cytosol | 1.1.1.38 | gnl_DSMZ_unitig_0_quiver_consensus_1970391_1973759 or gnl_DSMZ_unitig_0_quiver_consensus_146075_147256 or gnl_DSMZ_unitig_0_quiver_consensus_779870_780994 | -
Acetaldehyde:NADP+ oxidoreductase | H2O + NADP + Acetaldehyde => 2 H+ + NADPH + Acetate | cytosol | 1.2.1.4 | gnl_DSMZ_unitig_0_quiver_consensus_1029169_1030602 or gnl_DSMZ_unitig_0_quiver_consensus_1041464_1042942 or gnl_DSMZ_unitig_0_quiver_consensus_1611197_1609722 or gnl_DSMZ_unitig_0_quiver_consensus_2522847_2521372 or gnl_DSMZ_unitig_0_quiver_consensus_2972428_2973930 or gnl_DSMZ_unitig_0_quiver_consensus_3159363_3157924 | -
6-Oxohexanoate:NADP oxidoreductase | H2O + NADP + 6-Oxohexanoate <=> 2 H+ + NADPH + Adipate | cytosol | 1.2.1.4 | gnl_DSMZ_unitig_0_quiver_consensus_1029169_1030602 or gnl_DSMZ_unitig_0_quiver_consensus_1041464_1042942 or gnl_DSMZ_unitig_0_quiver_consensus_1611197_1609722 or gnl_DSMZ_unitig_0_quiver_consensus_2972428_2973930 or gnl_DSMZ_unitig_0_quiver_consensus_3159363_3157924 | -

Genes: gnl_DSMZ_unitig_0_quiver_consensus_146075_147256, gnl_DSMZ_unitig_0_quiver_consensus_779870_780994, gnl_DSMZ_unitig_0_quiver_consensus_1970391_1973759, gnl_DSMZ_unitig_0_quiver_consensus_1029169_1030602, gnl_DSMZ_unitig_0_quiver_consensus_1041464_1042942, gnl_DSMZ_unitig_0_quiver_consensus_1611197_1609722, gnl_DSMZ_unitig_0_quiver_consensus_2522847_2521372, gnl_DSMZ_unitig_0_quiver_consensus_2972428_2973930, gnl_DSMZ_unitig_0_quiver_consensus_3159363_3157924